Path2Models BMID000000141826: Retinol metabolism
Organism: Desulfotomaculum carboxydivorans (strain DSM 14880 / VKM B-2319 / CO-1-SRB)
1 reaction and 1 gene.
The model assigns no subsystems; reactions are grouped by the KEGG pathway of their KEGG reaction, so a group may be only a fragment of its pathway. Arrows are two-way because the pipeline did not curate directions.

1. retinyl-palmitate palmitohydrolase, EC 3.1.1.-, 3.1.1.1, 3.1.1.13, 3.1.1.21, 3.1.1.3, 3.1.1.64
   H2O + all-trans-retinyl palmitate <-> H(+) + palmitate + all-trans-retinol  (intracellular)
   Genes: MetaCyc_GHXC_69_MONOMER